One subsystem of KBase model GCF_001653755.1, a genome-scale metabolic model of Dokdonia donghaensis DSW-1: 8 reactions and 5 genes.
The model file names no subsystems; reactions are grouped by the subsystem or pathway that their identifiers have in BiGG, VMH, KEGG or MetaCyc, so a group may be only a fragment of its pathway.

- H2O + NADP + Saccharopine <=> NADPH + L-Glutamate + H+ + 2-Aminoadipate 6-semialdehyde in the cytosol. N6-(L-1,3-Dicarboxypropyl)-L-lysine:NADP+ oxidoreductase (EC 1.5.1.10), encoded by I597_RS04135.
- LL-2,6-Diaminopimelate <=> meso-2,6-Diaminopimelate in the cytosol. LL-2,6-Diaminoheptanedioate 2-epimerase (EC 5.1.1.7), encoded by I597_RS12490.
- ATP + meso-2,6-Diaminopimelate + UDP-N-acetylmuramoyl-L-alanyl-D-glutamate => ADP + Phosphate + H+ + UDP-N-acetylmuramoyl-L-alanyl-D-gamma-glutamyl-meso-2-6-diaminopimelate in the cytosol. UDP-N-acetylmuramoyl-L-alanyl-D-glutamate:(L)-meso-2,6-diaminoheptanedioate gamma-ligase (ADP-forming) (EC 6.3.2.13), encoded by I597_RS06565.
- ATP + Ala-Ala + UDP-N-acetylmuramoyl-L-alanyl-D-gamma-glutamyl-meso-2-6-diaminopimelate => ADP + Phosphate + H+ + UDP-N-acetylmuramoyl-L-alanyl-D-glutamyl-6-carboxy-L-lysyl-D-alanyl- D-alanine in the cytosol. UDP-N-acetylmuramoyl-L-alanyl-D-glutamyl-meso-2,6-diaminoheptanedioate:D-alanyl-D-alanine ligase(ADP-forming) (EC 6.3.2.10, 6.3.2.15), no gene assigned.
- H+ + meso-2,6-Diaminopimelate => CO2 + L-Lysine in the cytosol. meso-2,6-diaminoheptanedioate carboxy-lyase (L-lysine-forming) (EC 4.1.1.20), encoded by I597_RS11825.
- L-2-Amino-6-oxopimelate => H2O + H+ + tetrahydrodipicolinate in the cytosol. rxn03012 (EC 3.5.99.-), no gene assigned.
- CoA + N-Succinyl-L-2-amino-6-oxopimelate => H2O + Succinyl-CoA + tetrahydrodipicolinate in the cytosol. Succinyl-CoA:2,3,4,5-tetrahydropyridine-2,6-dicarboxylate N-succinyltransferase (EC 2.3.1.117), encoded by I597_RS12865.
- NADPH + H+ + Dihydrodipicolinate => NADP + tetrahydrodipicolinate in the cytosol. 2,3,4,5-Tetrahydrodipicolinate:NADP+ oxidoreductase (EC 1.3.1.26), no gene assigned.

Genes: I597_RS04135, I597_RS12490, I597_RS06565, I597_RS11825, I597_RS12865

Subsystem: Lysine biosynthesis